Teichoic acid biosynthesis - Paenibacillus sp. YPG26
KEGG pathway payg00552
Organism: Paenibacillus sp. YPG26 (Prokaryotes > Bacteria > Bacilli > Paenibacillus)
Derived from the reference map by orthology, which does not show that the pathway is active here.
Only part of this genome's gene assignments is listed here.
Class: Metabolism > Glycan biosynthesis and metabolism

[Reactions]
* di-trans,poly-cis-Undecaprenyl diphosphate => di-trans,poly-cis-Undecaprenyl phosphate. di-trans,poly-cis-Undecaprenyl diphosphate + H2O <=> di-trans,poly-cis-Undecaprenyl phosphate + Orthophosphate (R05627, EC 3.6.1.27). Catalysed by undecaprenyl-diphosphatase: LDO05_13910.

[Other genes on the map]
* LDO05_03230: LCP family protein [K01005; EC 2.7.8.-]
* LDO05_06825: LCP family protein [K01005; EC 2.7.8.-]
* LDO05_18720: LCP family protein [K01005; EC 2.7.8.-]
